Selaginella_moellendorffii_SEED_model (dengxiao01/model_contorl): Glyoxylate and dicarboxylate metabolism
Organism: Selaginella moellendorffii
15 reactions and 14 genes.
The model file names no subsystems; reactions are grouped by the subsystem or pathway that their identifiers have in BiGG, VMH, KEGG or MetaCyc, so a group may be only a fragment of its pathway.

1. hydrogen-peroxide:hydrogen-peroxide oxidoreductase (rxn00006_c0), EC 1.11.1.21, 1.11.1.6
   2 H2O2 -> 2 H2O + O2  (cytosol_0)
   Genes: 438313 or 140901

2. hydrogen-peroxide:hydrogen-peroxide oxidoreductase (rxn00006_x0), EC 1.11.1.21, 1.11.1.6
   2 H2O2 -> 2 H2O + O2  (peroxisome_0)
   Genes: 438313 or 140901

3. Glycolate oxygen 2 oxidoreductase x0 (rxn00333_x0), EC 1.1.3.15
   O2 + Glycolate -> H2O2 + Glyoxalate  (peroxisome_0)
   Genes: 266585 or 402239

4. isocitrate glyoxylate lyase succinate forming x0 (rxn15045_x0), EC 4.1.3.1
   D-threo-Isocitric acid <-> Succinate + Glyoxalate  (peroxisome_0)
   Genes: 420727

5. Formate:NAD+ oxidoreductase (rxn00371_c0), EC 1.17.1.9, 1.2.1.2
   NAD + Formate -> NADH + CO2  (cytosol_0)
   Genes: 440990

6. Formate:NAD+ oxidoreductase (rxn00371_m0), EC 1.17.1.9, 1.2.1.2
   NAD + Formate -> NADH + CO2  (mitochondria_0)
   Genes: 440990

7. glycine synthase (rxn00908_m0), EC 1.4.4.2, 1.8.1.4, 2.1.2.10
   NAD + Glycine + Tetrahydrofolate -> NADH + CO2 + NH3 + 5-10-Methylenetetrahydrofolate  (mitochondria_0)
   Genes: 272095 or 445122 or 153563 or 113331

8. glycolaldehyde:NAD+ oxidoreductase (rxn00979_c0), EC 1.2.1.21
   H2O + NAD + Glycolaldehyde <-> NADH + 2 H+ + Glycolate  (cytosol_0)
   Genes: unknown gene

9. 2-Phosphoglycolate phosphohydrolase (rxn00980_c0), EC 3.1.3.18
   H2O + 2-Phosphoglycolate <-> Phosphate + Glycolate  (cytosol_0)
   Genes: 417198

10. 2-Phosphoglycolate phosphohydrolase (rxn00980_n0), EC 3.1.3.18
   H2O + 2-Phosphoglycolate <-> Phosphate + Glycolate  (nucleus_0)
   Genes: 417198

11. D Ribulose 1 5 bisphosphate oxygenase d0 (rxn02251_d0), EC 4.1.1.-, 4.1.1.39
   O2 + D-Ribulose 1,5-bisphosphate -> 2 H+ + 3-Phosphoglycerate + 2-Phosphoglycolate  (stroma_0)
   Genes: 137874 or (17395 or 147927)

12. 2-Phosphoglycolate phosphohydrolase (rxn00980_d0), EC 3.1.3.18
   H2O + 2-Phosphoglycolate <-> Phosphate + Glycolate  (stroma_0)
   Genes: 417198

13. Glycolate oxygen 2 oxidoreductase d0 (rxn00333_d0), EC 1.1.3.15
   O2 + Glycolate -> H2O2 + Glyoxalate  (stroma_0)
   Genes: 266585 or 402239

14. D Ribulose 1 5 bisphosphate oxygenase x0 (rxn02251_x0), EC 4.1.1.-, 4.1.1.39
   O2 + D-Ribulose 1,5-bisphosphate -> 2 H+ + 3-Phosphoglycerate + 2-Phosphoglycolate  (peroxisome_0)
   Genes: 17395 or 147927

15. isocitrate glyoxylate lyase succinate forming (rxn15045_c0), EC 4.1.3.1
   D-threo-Isocitric acid <-> Succinate + Glyoxalate  (cytosol_0)
   Genes: 420727